Pentose phosphate pathway in Eggerthella sinensis
Subsystem of 242230.3 (emmamglass/ProbioticsAndWomensHealth), a genome-scale metabolic model of Eggerthella sinensis. It holds 16 reactions and 16 genes.
The model file names no subsystems; reactions are grouped by the subsystem or pathway that their identifiers have in BiGG, VMH, KEGG or MetaCyc, so a group may be only a fragment of its pathway.
Gene identifiers with a prefix, such as psee:FRP1_20565, appear to be sequence matches in KEGG and can belong to other species.

- D-Ribose + ATP <-> ribose-5-phosphate + ADP + H+ in the cytosol. Ribokinase (EC 2.7.1.15), encoded by psee:FRP1_20565.
- ATP + ribose-5-phosphate <-> AMP + H+ + PRPP in the cytosol. 5-phosphoribose pyrophosphorylase (EC 2.7.6.1), encoded by ele:Elen_2761.
- ribose-5-phosphate <-> D-Ribulose5-phosphate in the cytosol. 5-phosphoribose isomerase (EC 5.3.1.6), encoded by ele:Elen_1034.
- D-Ribulose5-phosphate <-> D-Xylulose5-phosphate in the cytosol. Erythrose-4-Phosphate Epimerase (EC 5.1.3.1), encoded by ele:Elen_1346.
- D-Xylulose5-phosphate + alpha-D-Ribose 5-phosphate <-> Glyceraldehyde3-phosphate + Sedoheptulose7-phosphate in the cytosol. Transketolase (EC 2.2.1.1), encoded by ele:Elen_1998 or ele:Elen_1997.
- Glyceraldehyde3-phosphate + Sedoheptulose7-phosphate <-> D-fructose-6-phosphate + D-Erythrose4-phosphate in the cytosol. Transaldolase (EC 2.2.1.2), encoded by ele:Elen_1087.
- D-Xylulose5-phosphate + D-Erythrose4-phosphate <-> 6-O-phosphonato-beta-D-fructofuranose + Glyceraldehyde3-phosphate in the cytosol. D-Fructose 6-phosphate:D-glyceraldehyde-3-phosphate glycolaldehyde transferase (EC 2.2.1.1), encoded by ele:Elen_1998 or ele:Elen_1997.
- deoxyribose-5-phosphate <-> Acetaldehyde + Glyceraldehyde3-phosphate in the cytosol. 2-Deoxy-D-Ribose-5-Phosphate Acetaldehyde-Lyase (D-Glyceraldehyde-3-Phosphate-Forming) (EC 4.1.2.4), encoded by tid:Thein_0176.
- 6-Phospho-D-gluconate + NADP <-> NADPH + CO2 + D-Ribulose5-phosphate in the cytosol. Phosphogluconate Dehydrogenase (Decarboxylating) (EC 1.1.1.351, 1.1.1.44), encoded by snu:SPNA45_01674.
- deoxyribose-5-phosphate + ADP + H+ <-> Thyminose + ATP in the cytosol. Deoxyribokinase (EC 2.7.1.15), encoded by psee:FRP1_20565.
- NADP + beta-D-Glucose <-> Gluconolactone + NADPH + H+ in the cytosol. beta-D-Glucose:NADP+ 1-oxoreductase (EC 1.1.1.119, 1.1.1.47), encoded by ele:Elen_0360 or eft:M395_05630.
- NAD + beta-D-Glucose <-> NADH + H+ + Gluconolactone in the cytosol. beta-D-Glucose:NAD+ 1-oxoreductase (EC 1.1.1.118, 1.1.1.47), encoded by ele:Elen_0360 or eft:M395_05630.
- H2O + D-Glyceraldehyde + Oxidizedferredoxin <-> 3 H+ + Glycerate + Reducedferredoxin in the cytosol. glyceraldehyde ferredoxin oxidoreductase (EC 1.2.7.5), encoded by ele:Elen_2922.
- ATP + Glycerate <-> 2-Phospho-D-glycerate + ADP + H+ in the cytosol. ATP:(R)-glycerate 2-phosphotransferase (EC 2.7.1.-, 2.7.1.165, 2.7.1.31), encoded by caer:CSV91_07250.
- Ribose 1-phosphate <-> alpha-D-Ribose 5-phosphate in the cytosol. Phosphoglucomutase (EC 5.4.2.2, 5.4.2.7), encoded by salx:SALLE_v1c03860 or glo:Glov_1605.
- 6-phospho-D-glucono-1-5-lactone + H2O <-> H+ + 6-Phospho-D-gluconate in the cytosol. 6-Phosphogluconolactonase (EC 3.1.1.31), encoded by gpa:GPA_17970.